One subsystem of BC01_69 (blhansen/GEM_method_review), a genome-scale metabolic model of an organism or community that the file does not name: 7 reactions and 19 genes.
The model file names no subsystems; reactions are grouped by the subsystem or pathway that their identifiers have in BiGG, VMH, KEGG or MetaCyc, so a group may be only a fragment of its pathway.

reaction | equation | compartment | EC | gene rule | PMID
choline phosphate phosphatase | choline phosphate(1-) + H2O -> choline + phosphate | cytoplasm | 3.1.3.75 | HGNC:16815 | -
Choline O-acetyltransferase | acetyl-CoA(4-) + choline <-> acetylcholine + coenzyme A(4-) | cytoplasm | 2.3.1.6 | HGNC:1912 | -
Diacylglycerol phosphate kinase (homo sapiens) | ATP(4-) + diglyceride <-> ADP(3-) + H+ + phosphatidate(2-) | cytoplasm | - | HGNC:2849 or HGNC:2850 or HGNC:2851 or HGNC:2852 or HGNC:2853 or HGNC:2854 or HGNC:2855 or HGNC:2856 or HGNC:2857 | -
glycerol-3-phosphate dehydrogenase (NAD) | sn-glycerol 3-phosphate(2-) + NAD(1-) <-> glycerone phosphate(2-) + H+ + NADH(2-) | cytoplasm | 1.1.1.8, 1.1.1.94 | HGNC:4455 | -
phosphatidylethanolamine N-methyltransferase | 3 S-adenosyl-L-methionine + phosphatidylethanolamine -> 3 S-adenosyl-L-homocysteine + 3 H+ + phosphatidylcholine | endoplasmic reticulum | - | HGNC:8830 | -
phosphatidylinositol 4-phosphate 5-kinase | ATP(4-) + 4 H+ + 1-phosphatidyl-1D-myo-inositol 4-phosphate(3-) -> ADP(3-) + 1-phosphatidyl-1D-myo-inositol 4,5-bisphosphate | cytoplasm | - | HGNC:23785 or HGNC:23785 or HGNC:8994 or HGNC:8996 or HGNC:8995 or HGNC:23785 | -
Glycerol:NADP+ oxidoreductase Glycerolipid metabolism EC:1.1.1.2 EC:1.1.1.72 | glycerol + NADP(3-) <-> D-glyceraldehyde + H+ + NADPH(4-) | cytoplasm | - | HGNC:380 or HGNC:381 | -

Subsystem: Glycerophospholipid metabolism